Path2Models BMID000000141597: Nicotinate and nicotinamide metabolism
Organism: Streptococcus parauberis (strain KCTC 11537)
25 reactions and 18 genes.
The model assigns no subsystems; reactions are grouped by the KEGG pathway of their KEGG reaction, so a group may be only a fragment of its pathway. Arrows are two-way because the pipeline did not curate directions.

1. Maleate cis-trans-isomerase (MNXR3385_i), EC 5.2.1.1
   fumarate(2-) <=> maleate(2-)  (intracellular)

2. maleamate amidohydrolase (MNXR3386_i), EC 3.5.1.107
   H2O + maleamate <=> maleate(2-) + NH4(+)  (intracellular)

3. deamido-NAD+:ammonia ligase (AMP-forming) (MNXR3769_i), EC 6.3.1.5, 6.3.5.1
   H(+) + diphosphate(3-) + AMP + NAD(+) <=> NH4(+) + ATP + deamido-NAD(2-)  (intracellular)
   Genes: STP_1255 or MetaCyc_GHCN_1305_MONOMER

4. Deamino-NAD+ nucleotidohydrolase (MNXR1659_i), EC 3.6.1.22, 3.6.1.9
   H2O + deamido-NAD(2-) <=> 2 H(+) + AMP + nicotinate beta-D-ribonucleotide  (intracellular)
   Genes: STP_1822

5. ATP:nicotinamide-nucleotide adenylyltransferase (MNXR3836_i), EC 2.7.7.1, 2.7.7.18
   H(+) + nicotinate beta-D-ribonucleotide + ATP <=> diphosphate(3-) + deamido-NAD(2-)  (intracellular)
   Genes: STP_1398 or MetaCyc_GHCN_1449_MONOMER

6. Deamido-NAD+:L-glutamine amido-ligase (AMP-forming) (MNXR33034_i), EC 6.3.1.5, 6.3.5.1
   H2O + ATP + deamido-NAD(2-) + L-glutamine zwitterion <=> H(+) + diphosphate(3-) + AMP + NAD(+) + L-glutamate  (intracellular)
   Genes: STP_1255 or MetaCyc_GHCN_1305_MONOMER

7. NAD+ phosphohydrolase (MNXR3745_i), EC 3.6.1.22, 3.6.1.9, 6.5.1.2
   H2O + NAD(+) <=> 2 H(+) + AMP + beta-nicotinamide D-ribonucleotide  (intracellular)
   Genes: STP_1822

8. ATP:nicotinamide-nucleotide adenylyltransferase (MNXR3827_i), EC 2.7.7.1, 2.7.7.18
   H(+) + ATP + beta-nicotinamide D-ribonucleotide <=> diphosphate(3-) + NAD(+)  (intracellular)
   Genes: STP_1398

9. ATP:NAD+ 2'-phosphotransferase (MNXR3759_i), EC 2.7.1.23
   H(+) + NADP(+) + ADP <=> ATP + NAD(+)  (intracellular)
   Genes: STP_0665 or MetaCyc_GHCN_699_MONOMER

10. NADPH:NAD+ oxidoreductase (MNXR3771_i), EC 1.6.1.1, 1.6.1.2
   NADPH + NAD(+) <=> NADH(2-) + NADP(+)  (intracellular)
   Genes: STP_0665

11. 6-hydroxy-3-succinoylpyridine hydrolase (MNXR61159_i), EC 1.14.13.163, 3.7.1.-
   2 H(+) + 2 NADH(2-) + dioxygen + 4-(6-hydroxypyridin-3-yl)-4-oxobutanoate <=> 4-oxobutanoate + H2O + 2 NAD(+) + pyridine-2,5-diol  (intracellular)

12. 2,5-dihydroxypyridine:oxygen 5,6-oxidoreductase (MNXR4551_i), EC 1.13.11.9
   H(+) + N-formylmaleamate <=> dioxygen + pyridine-2,5-diol  (intracellular)

13. L-aspartate:oxygen oxidoreductase (MNXR55085_i), EC 1.4.3.16
   H(+) + hydrogen peroxide + Iminoaspartate <=> dioxygen + L-aspartate(1-)  (intracellular)
   Genes: MetaCyc_GHCN_767_MONOMER

14. NADP+ 2'-phosphohydrolase (MNXR3767_i), EC 3.1.3.-
   H2O + NADP(+) <=> NAD(+) + phosphate  (intracellular)

15. NAD nucleosidase, mitochondrial (MNXR3760_i), EC 3.2.2.5, 3.2.2.6, 3.5.1.-
   H2O + NAD(+) <=> H(+) + nicotinamide + ADP-D-ribose  (intracellular)

16. N-Ribosylnicotinamide:orthophosphate ribosyltransferase (MNXR4360_i), EC 2.4.2.1
   H(+) + nicotinamide + alpha-D-ribose 1-phosphate(2-) <=> beta-nicotinamide D-riboside + phosphate  (intracellular)
   Genes: STP_0909 or STP_0910

17. Nicotinamide ribonucleotide phosphohydrolase (MNXR15016_i), EC 3.1.3.5
   H2O + beta-nicotinamide D-ribonucleotide <=> beta-nicotinamide D-riboside + phosphate  (intracellular)
   Genes: MetaCyc_GHCN_1915_MONOMER

18. Nicotinamide amidohydrolase (MNXR3835_i), EC 3.5.1.19
   H2O + nicotinamide <=> NH4(+) + nicotinate  (intracellular)
   Genes: MetaCyc_GHCN_36_MONOMER or MetaCyc_GHCN_48_MONOMER or MetaCyc_GHCN_208_MONOMER or MetaCyc_GHCN_924_MONOMER

19. Nicotinate D-ribonucleoside:orthophosphate ribosyltransferase (MNXR3856_i), EC 2.4.2.1
   H(+) + nicotinate + alpha-D-ribose 1-phosphate(2-) <=> beta-D-ribosylnicotinate + phosphate  (intracellular)
   Genes: STP_0909 or STP_0910

20. Nicotinate D-ribonucleotide:diphosphate phosphoribosyltransferase (MNXR55749_i), EC 2.4.2.11
   H(+) + nicotinate + 5-phosphoribosyl diphosphate <=> diphosphate(3-) + nicotinate beta-D-ribonucleotide  (intracellular)
   Genes: STP_1256 or MetaCyc_GHCN_1306_MONOMER

21. Nicotinate-nucleotide:pyrophosphate phosphoribosyltransferase (carboxylating) (MNXR55770_i), EC 2.4.2.19
   2 H(+) + 5-phosphoribosyl diphosphate + quinolinate(2-) <=> diphosphate(3-) + CO(2) + nicotinate beta-D-ribonucleotide  (intracellular)

22. Nicotinamide-D-ribonucleotide amidohydrolase (MNXR3828_i), EC 3.5.1.42
   H2O + beta-nicotinamide D-ribonucleotide <=> NH4(+) + nicotinate beta-D-ribonucleotide  (intracellular)
   Genes: MetaCyc_GHCN_1859_MONOMER

23. Nicotinamide D-ribonucleotide phosphoribohydrolase (MNXR55768_i), EC 3.2.2.14
   H2O + beta-nicotinamide D-ribonucleotide <=> H(+) + nicotinamide + D-ribose 5-phosphate  (intracellular)

24. N-formylmaleamic acid amidohydrolase (MNXR3811_i), EC 3.5.1.106
   H2O + N-formylmaleamate <=> H(+) + formate + maleamate  (intracellular)

25. glycerone phosphate:iminosuccinate alkyltransferase (cyclizing) (MNXR55871_i), EC 2.5.1.72
   Iminoaspartate + glycerone phosphate <=> 2 H2O + quinolinate(2-) + phosphate  (intracellular)

Genes: STP_1822, STP_0909, STP_0910, STP_1398, MetaCyc_GHCN_1449_MONOMER, STP_1255, MetaCyc_GHCN_1305_MONOMER, STP_1256, MetaCyc_GHCN_1306_MONOMER, STP_0665, MetaCyc_GHCN_699_MONOMER, MetaCyc_GHCN_1915_MONOMER, MetaCyc_GHCN_767_MONOMER, MetaCyc_GHCN_36_MONOMER, MetaCyc_GHCN_48_MONOMER, MetaCyc_GHCN_208_MONOMER, MetaCyc_GHCN_924_MONOMER, MetaCyc_GHCN_1859_MONOMER